AGORA2 Vibrio sinaloensis AD032, a genome-scale metabolic model of Vibrio sinaloensis AD032: subsystems with one or two reactions

Carbon fixation pathways in prokaryotes
- 3-hydroxypropanoyl-CoA(4-) ⇌ H2O + acryloyl-CoA(4-) in the cytosol. 3-Hydroxypropionyl-CoA hydro-lyase, encoded by RJ46_RS17415 or RJ46_RS11515.

Aminobenzoate degradation
- 4-nitrophenyl phosphate(2-) + H2O → H+ + phosphate + 4-Hydroxynitrobenzene, p-Nitrophenol in the cytosol. 4-Nitrophenyl phosphate phosphohydrolase (EC 3.1.3.1, 3.1.3.2, 3.1.3.41), encoded by RJ46_RS11610.

Nucleotide sugar metabolism
- dTTP + D-Glucose 1-phosphate + H+ → dTDP-glucose(2-) + Diphosphate in the cytosol. Glucose-1-Phosphate Thymidylyltransferase (EC 2.7.7.24), encoded by RJ46_RS01265.
- dTDP-glucose(2-) → dTDP-4-dehydro-6-deoxy-alpha-D-glucose(2-) + H2O in the cytosol. DTDPglucose 4, 6-Dehydratase (EC 4.2.1.46), encoded by RJ46_RS01270 or RJ46_RS01255.

tRNA Charging
- L-Glutamyl-tRNA(Glu) + H+ + NADPH → L-Glutamate 1-semialdehyde + NADP+ + tRNA (Glu) in the cytosol. glutamyl-tRNA reductase (EC 1.2.1.70), encoded by RJ46_RS07315.
- ATP + L-glutamate + tRNA (Glu) → AMP + L-Glutamyl-tRNA(Glu) + Diphosphate in the cytosol. Glutamyl-tRNA synthetase (EC 6.1.1.17), encoded by RJ46_RS08550.

Miscellaneous
- CO2 + H2O ⇌ H+ + Bicarbonate in the cytosol. Carboxylic Acid Dissociation (EC 4.2.1.1), encoded by RJ46_RS11640 or RJ46_RS13555.

Biosynthesis of siderophore group nonribosomal peptides
- H2O + Isochorismate → 2,3-Dihydro-2,3-dihydroxybenzoate + Pyruvate in the cytosol. isochorismatase (EC 3.3.2.1), encoded by RJ46_RS19285.

Squalene and cholesterol synthesis
- Isopentenyl diphosphate ⇌ Dimethylallyl diphosphate in the cytosol. Isopentenyl-Diphosphate D-Isomerase (EC 5.3.3.2), encoded by RJ46_RS02960.

Nitrogen metabolism
- NADH + 2 Nitric oxide + 2 O2 → H+ + NAD+ + 2 Nitrate in the cytosol. nitric oxide dioxygenase (EC 1.14.12.17), encoded by RJ46_RS01950.
- NADPH + 2 Nitric oxide + 2 O2 → H+ + NADP+ + 2 Nitrate in the cytosol. nitric oxide dioxygenase (EC 1.14.12.17), encoded by RJ46_RS01950.

Benzoate degradation
- 5-Oxo-4,5-dihydrofuran-2-acetate + H2O → 3-Oxoadipate + H+ in the cytosol. 3-oxoadipate enol-lactone hydrolase (EC 3.1.1.24), encoded by RJ46_RS17925.

Oxidative phosphorylation
- H2O + Diphosphate → H+ + 2 phosphate in the cytosol. Inorganic Diphosphatase (EC 3.6.1.1), encoded by RJ46_RS00300 or (RJ46_RS00995 or RJ46_RS15440).

Others
- NADP+ + Protein dithiol ⇌ H+ + NADPH + Protein disulfide in the cytosol. NADPH protein-disulfide oxidoreductase, encoded by RJ46_RS00965.
- H2O + Peptide-L-methionine + Oxidized thioredoxin ⇌ Peptide-L-methionine (R)-S-oxide + Reduced thioredoxin in the cytosol. Peptide-methionine thioredoxin-disulfide S-oxidoreductase, encoded by RJ46_RS21120 or RJ46_RS03500.

Lipoate metabolism
- ATP + Lipoate ⇌ lipoyl-AMP(1-) + Diphosphate in the cytosol. RE1944 (EC 2.3.1.65), encoded by RJ46_RS09340.

Drug metabolism
- 2 H+ [periplasm] + NADH [cytosol] + NADP+ [cytosol] → 2 H+ [cytosol] + NAD+ [cytosol] + NADPH [cytosol]. NAD(P) transhydrogenase, periplasmatic (EC 1.6.1.1), no gene assigned.